Ubiquinone and other terpenoid-quinone biosynthesis in Psychrobacter sp.
Subsystem of Psychrobacter_sp__S38_bc33__testmultiplegenomes_RAST_fbamodel_SEED_model (TheMEMOLab/SalmonMicrobialGenomeAtlas_SMGA), a genome-scale metabolic model of Psychrobacter sp.. It holds 15 reactions and 13 genes.
The model file names no subsystems; reactions are grouped by the subsystem or pathway that their identifiers have in BiGG, VMH, KEGG or MetaCyc, so a group may be only a fragment of its pathway.

- 2-Oxoglutarate + L-Tyrosine ⇌ L-Glutamate + p-hydroxyphenylpyruvate in the cytosol_0. L-Tyrosine:2-oxoglutarate aminotransferase (EC 2.6.1.1, 2.6.1.5, 2.6.1.57), encoded by Psychrobacter_sp._S38_bc33__testmultiplegenomes.RAST.CDS.2315 or Psychrobacter_sp._S38_bc33__testmultiplegenomes.RAST.CDS.2315 or (Psychrobacter_sp._S38_bc33__testmultiplegenomes.RAST.CDS.1717 or Psychrobacter_sp._S38_bc33__testmultiplegenomes.RAST.CDS.218 or Psychrobacter_sp._S38_bc33__testmultiplegenomes.RAST.CDS.2169) or (Psychrobacter_sp._S38_bc33__testmultiplegenomes.RAST.CDS.2290 and Psychrobacter_sp._S38_bc33__testmultiplegenomes.RAST.CDS.804) or Psychrobacter_sp._S38_bc33__testmultiplegenomes.RAST.CDS.205.
- O2 + p-hydroxyphenylpyruvate → CO2 + Homogentisate in the cytosol_0. 4 Hydroxyphenylpyruvate oxygen oxidoreductase hydroxylating decarboxylating (EC 1.13.11.27), encoded by Psychrobacter_sp._S38_bc33__testmultiplegenomes.RAST.CDS.2317.
- Chorismate → Pyruvate + 4-Hydroxybenzoate in the cytosol_0. chorismate pyruvate-lyase (4-hydroxybenzoate-forming) (EC 4.1.3.40), encoded by Psychrobacter_sp._S38_bc33__testmultiplegenomes.RAST.CDS.1457.
- 4-Hydroxybenzoate + Solanesyl diphosphate → PPi + H+ + Nonaprenyl-4-hydroxybenzoate in the cytosol_0. solanesyl-diphosphate:4-hydroxybenzoate nonaprenyltransferase (EC 2.5.1.39), encoded by Psychrobacter_sp._S38_bc33__testmultiplegenomes.RAST.CDS.578.
- 4-Hydroxybenzoate + Farnesylfarnesylgeraniol → PPi + H+ + 3-Octaprenyl-4-hydroxybenzoate in the cytosol_0. all trans octaprenyl diphosphate 4 hydroxybenzoate 3 octaprenyltransferase (EC 2.5.1.-, 2.5.1.39), encoded by Psychrobacter_sp._S38_bc33__testmultiplegenomes.RAST.CDS.578.
- H+ + 3-Octaprenyl-4-hydroxybenzoate → CO2 + 2-Octaprenylphenol in the cytosol_0. 3 octaprenyl 4 hydroxybenzoate carboxy lyase (EC 4.1.1.-), encoded by unknown gene.
- NADPH + O2 + H+ + 2-Octaprenylphenol → H2O + NADP + 2-Octaprenyl-6-hydroxyphenol in the cytosol_0. rxn03394 (EC 1.14.13.-), encoded by Psychrobacter_sp._S38_bc33__testmultiplegenomes.RAST.CDS.1775.
- S-Adenosyl-L-methionine + 2-Octaprenyl-6-hydroxyphenol ⇌ S-Adenosyl-homocysteine + H+ + 2-Octaprenyl-6-methoxyphenol in the cytosol_0. S adenosyl L methionine 3 all trans octaprenylbenzene 1 2 diol 2 O methyltransferase (EC 2.1.1.222), encoded by Psychrobacter_sp._S38_bc33__testmultiplegenomes.RAST.CDS.1243 or Psychrobacter_sp._S38_bc33__testmultiplegenomes.RAST.CDS.1243.
- S-Adenosyl-L-methionine + 2-Octaprenyl-3-methyl-5-hydroxy-6-methoxy-1,4-benzoquinone ⇌ S-Adenosyl-homocysteine + H+ + Ubiquinone-8 in the cytosol_0. 3-demethylubiquinone-9 3-o-methyltransferase (EC 2.1.1.64), encoded by Psychrobacter_sp._S38_bc33__testmultiplegenomes.RAST.CDS.1243 or Psychrobacter_sp._S38_bc33__testmultiplegenomes.RAST.CDS.1243.
- NADPH + O2 + 2-Octaprenyl-6-methoxyphenol → H2O + NADP + H+ + 2-Octaprenyl-6-methoxy-1,4-benzoquinone in the cytosol_0. rxn03396 (EC 1.14.13.-), encoded by Psychrobacter_sp._S38_bc33__testmultiplegenomes.RAST.CDS.1774.
- S-Adenosyl-L-methionine + 2-Octaprenyl-6-methoxy-1,4-benzoquinone → H+ + 2-Octaprenyl-3-methyl-6-methoxy-1,4-benzoquinone + S-Adenosyl-homocysteine in the cytosol_0. rxn03397_c0 (EC 2.1.1.201), encoded by unknown gene.
- O2 + 2-Octaprenyl-3-methyl-6-methoxy-1,4-benzoquinone + H+ + NADPH → H2O + NADP + 2-Octaprenyl-3-methyl-5-hydroxy-6-methoxy-1,4-benzoquinone in the cytosol_0. 2 Octaprenyl 3 methyl 6 methoxy 1 4 benzoquinone NADPH2 oxygen oxidoreductase (EC 1.14.13.-), encoded by unknown gene.
- Chorismate → Isochorismate in the cytosol_0. Chorismate hydroxymutase (EC 5.4.4.2, 5.4.99.6), encoded by unknown gene.
- SHCHC → H2O + Succinylbenzoate in the cytosol_0. 1R 6R 6 hydroxy 2 succinylcyclohexa 2 4 diene 1 carboxylate hydrolyase 2 succinylbenzoate forming (EC 4.2.1.113), encoded by unknown gene.
- ATP + CoA + Succinylbenzoate → PPi + Succinylbenzoyl-CoA + AMP + H+ in the cytosol_0. O-Succinylbenzoate:CoA ligase (AMP-forming) (EC 6.2.1.26), encoded by unknown gene.